One subsystem of AGORA2 Lactobacillus jensenii 115 3 CHN, a genome-scale metabolic model of Lactobacillus jensenii 115 3 CHN, version 2.01: 6 reactions and 5 genes.
Reactions are grouped by the subsystem they have in other AGORA2 strains.

1. Alanine Racemase, EC 5.1.1.1
   L-alanine <=> D-alanine  (cytoplasm)
   Genes: 575605.3.938.peg
   Rhea 20252; KEGG R00401; MetaNetX MNXR95693

2. D-alanine--D-alanine ligase (EC 6.3.2.4)
   2 D-alanine + ATP => ADP + D-Alanyl-D-alanine + proton + hydrogenphosphate  (cytoplasm)
   MetaNetX MNXR614

3. Argininosuccinate Lyase, EC 4.3.2.1
   N(omega)-(L-Arginino)succinate <=> L-arginine + Fumarate  (cytoplasm)
   Genes: 575605.3.1184_25.peg
   Rhea 24023; KEGG R01086; MetaNetX MNXR95948

4. Asparagine Synthase (Glutamine-Hydrolysing), EC 6.3.5.4
   L-aspartate + ATP + L-glutamine + Water => AMP + L-asparagine + L-glutamate + proton + Diphosphate  (cytoplasm)
   Genes: 575605.3.1018_11.peg
   Rhea 12231; KEGG R00578; MetaNetX MNXR96059

5. Aspartate Transaminase, EC 2.6.1.1
   2-Oxoglutarate + L-aspartate <=> L-glutamate + Oxaloacetate  (cytoplasm)
   Genes: 575605.3.751.peg
   Rhea 21827; KEGG R00355; MetaNetX MNXR96079

6. asparagine synthetase, EC 6.3.1.1
   L-aspartate + ATP + Ammonium => AMP + L-asparagine + proton + Diphosphate  (cytoplasm)
   Genes: 575605.3.703.peg
   MetaNetX MNXR81756

Genes: 575605.3.938.peg, 575605.3.1184_25.peg, 575605.3.1018_11.peg, 575605.3.703.peg, 575605.3.751.peg

Subsystem: Alanine and aspartate metabolism